Reactions with no subsystem in an organism or community that the file does not name (part 5 of 8)
Subsystem of Model Exported from COBRA Toolbox (pwendering/COMMIT), a genome-scale metabolic model of an organism or community that the file does not name. It holds 1716 reactions and 883 genes.

825. MNXR116785_c
   CoA + H2O + NAD+ + (S)-Methylmalonate semialdehyde -> H+ + NADH + Bicarbonate + Propanoyl-CoA  (cytosol)
   Genes: Soil764|Soil764.peg.2865 or Soil764|Soil764.peg.3484

826. MNXR96485_c
   H2O + 2 ATP + L-Glutamine + Bicarbonate -> 2 H+ + Carbamoyl phosphate + 2 ADP + L-Glutamate + Phosphate  (cytosol)
   Genes: Soil764|Soil764.peg.2189 or Soil764|Soil764.peg.2190

827. MNXR96080_c
   Carbamoyl phosphate + L-Aspartate -> H+ + N-Carbamoyl-L-aspartate + Phosphate  (cytosol)
   Genes: Soil764|Soil764.peg.2186

828. MNXR97428_c
   H2O + (S)-Dihydroorotate <-> H+ + N-Carbamoyl-L-aspartate  (cytosol)
   Genes: Soil764|Soil764.peg.1144 or Soil764|Soil764.peg.2187

829. MNXR106966_c
   ATP + carbamate <-> Carbamoyl phosphate + ADP  (cytosol)
   Genes: Soil764|Soil764.peg.2190 or Soil764|Soil764.peg.2189

830. MNXR105000_c
   2-Oxoglutarate + L-Tyrosine <-> 3-(4-Hydroxyphenyl)pyruvate + L-Glutamate  (cytosol)
   Genes: Soil764|Soil764.peg.1218 or Soil764|Soil764.peg.1392 or Soil764|Soil764.peg.2788

831. MNXR137140_c
   H2O + gly glu L <-> Glycine + L-Glutamate  (cytosol)
   Genes: Soil764|Soil764.peg.254 or Soil764|Soil764.peg.1262 or Soil764|Soil764.peg.3691 or Soil764|Soil764.peg.839 or Soil764|Soil764.peg.1995 or Soil764|Soil764.peg.1083

832. MNXR100067_c
   H+ + Glycine + Lipoylprotein S2X -> CO2 + S Aminomethyldihydrolipoylprotein CH6NS2X  (cytosol)
   Genes: Soil764|Soil764.peg.3947

833. MNXR100068_c
   5,6,7,8-Tetrahydrofolate + S Aminomethyldihydrolipoylprotein CH6NS2X -> Ammonium + 5,10-Methylenetetrahydrofolate + Dihydrolipolprotein H2S2X  (cytosol)
   Genes: Soil764|Soil764.peg.4042

834. MNXR100069_c
   NAD+ + Dihydrolipolprotein H2S2X -> H+ + NADH + Lipoylprotein S2X  (cytosol)
   Genes: Soil764|Soil764.peg.3084 and Soil764|Soil764.peg.508

835. MNXR101749_c
   5,10-Methylenetetrahydrofolate + NADP+ <-> 5,10-Methenyltetrahydrofolate + NADPH  (cytosol)
   Genes: Soil764|Soil764.peg.628

836. MNXR101748_c
   H2O + 5,10-Methenyltetrahydrofolate <-> H+ + 10-Formyltetrahydrofolate  (cytosol)
   Genes: Soil764|Soil764.peg.1315 or Soil764|Soil764.peg.628

837. MNXR139017_c
   H2O + 10-Formyltetrahydrofolate -> H+ + Formate + Tetrahydrofolate  (cytosol)
   Genes: Soil764|Soil764.peg.3320 or Soil764|Soil764.peg.3402 or Soil764|Soil764.peg.630

838. MNXR141853_c
   Homocysteine + 5-Methyltetrahydrofolate <-> L-Methionine + Tetrahydrofolate  (cytosol)
   Genes: Soil764|Soil764.peg.3582

839. MNXR138590_c
   Hydrogen peroxide + L-Methionine -> H2O + L-methionine-R-sulfoxide  (cytosol)
   Genes: none (spontaneous)

840. MNXR101555_c
   Homocysteine + 5 Methyltetrahydropteroyltri L glutamate <-> Tetrahydropteroyltri L glutamate + L-Methionine  (cytosol)
   Genes: Soil764|Soil764.peg.2044

841. MNXR136766_c
   S-Adenosyl-L-methionine + Tetrahydropteroyltri L glutamate -> H+ + S-Adenosyl-L-homocysteine + 5 Methyltetrahydropteroyltri L glutamate  (cytosol)
   Genes: Soil764|Soil764.peg.2044

842. MNXR138611_c
   5 Methyltetrahydropteroyltri L glutamate + L-Homocysteine <-> Tetrahydropteroyltri L glutamate + L-Methionine  (cytosol)
   Genes: Soil764|Soil764.peg.2044

843. MNXR100578_c
   S-Methyl-L-methionine + Homocysteine <-> H+ + 2 L-Methionine  (cytosol)
   Genes: Soil764|Soil764.peg.664

844. MNXR101474_c
   H2O + L-Methionine -> 2 Ammonium + 2-Oxobutanoate + methanethiol  (cytosol)
   Genes: Soil764|Soil764.peg.473 or Soil764|Soil764.peg.2871 or Soil764|Soil764.peg.2354 or Soil764|Soil764.peg.3642

845. MNXR142211_c
   S Aminomethyldihydrolipoylprotein CH6NS2X + Tetrahydrofolate -> Ammonium + 5 10 Methylenetetrahydrofolate + Dihydrolipolprotein H2S2X  (cytosol)
   Genes: Soil764|Soil764.peg.3738 or (Soil764|Soil764.peg.4041 and Soil764|Soil764.peg.4042) or Soil764|Soil764.peg.3946

846. MNXR141868_c
   5-Methyltetrahydrofolate + NADP+ <-> H+ + NADPH + 5 10 Methylenetetrahydrofolate  (cytosol)
   Genes: Soil764|Soil764.peg.2043

847. MNXR141865_c
   NADP+ + 5 10 Methylenetetrahydrofolate <-> 5,10-Methenyltetrahydrofolate + NADPH  (cytosol)
   Genes: Soil764|Soil764.peg.628 and Soil764|Soil764.peg.628

848. MNXR140785_c
   H2O + 5,10-Methenyltetrahydrofolate -> H+ + a (6S)-5-formyltetrahydrofolate  (cytosol)
   Genes: Soil764|Soil764.peg.3408

849. MNXR139998_c
   a (6S)-5-formyltetrahydrofolate + ATP -> 5,10-Methenyltetrahydrofolate + ADP + Phosphate  (cytosol)
   Genes: Soil764|Soil764.peg.1353

850. MNXR140119_c
   NADP+ + a 5,10-methylenetetrahydrofolate <-> 5,10-Methenyltetrahydrofolate + NADPH  (cytosol)
   Genes: Soil764|Soil764.peg.628

851. MNXR140117_c
   H2O + 5,10-Methenyltetrahydrofolate <-> H+ + a 10-formyltetrahydrofolate  (cytosol)
   Genes: Soil764|Soil764.peg.628

852. MNXR140056_c
   H2O + a 10-formyltetrahydrofolate -> H+ + Formate + Tetrahydrofolate  (cytosol)
   Genes: Soil764|Soil764.peg.630 or Soil764|Soil764.peg.3320 or Soil764|Soil764.peg.3402

853. MNXR141870_c
   H2O + 3-Methyl-2-oxobutanoate + 5 10 Methylenetetrahydrofolate <-> 2-Dehydropantoate + Tetrahydrofolate  (cytosol)
   Genes: Soil764|Soil764.peg.3689

854. MNXR139268_c
   10-Formyltetrahydrofolate + N1-(5-Phospho-D-ribosyl)glycinamide <-> H+ + N2-Formyl-N1-(5-phospho-D-ribosyl)glycinamide + Tetrahydrofolate  (cytosol)
   Genes: Soil764|Soil764.peg.652

855. MNXR139278_c
   H2O + ATP + L-Glutamine + N2-Formyl-N1-(5-phospho-D-ribosyl)glycinamide -> H+ + 2-(formamido)-N1-(5-phospho-beta-D-ribosyl)acetamidine + ADP + 2 L-Glutamate + Phosphate  (cytosol)
   Genes: Soil764|Soil764.peg.2368 or Soil764|Soil764.peg.2367

856. MNXR139261_c
   ATP + 2-(formamido)-N1-(5-phospho-beta-D-ribosyl)acetamidine -> H+ + AIR + ADP + Phosphate  (cytosol)
   Genes: Soil764|Soil764.peg.652 or Soil764|Soil764.peg.3327

857. MNXR111053_c
   ATP + AIR + Bicarbonate -> 2 H+ + N5-carboxyaminoimidazole ribonucleotide + ADP + Phosphate  (cytosol)
   Genes: Soil764|Soil764.peg.557

858. MNXR95645_c
   N5-carboxyaminoimidazole ribonucleotide -> 5-amino-1-(5-phospho-D-ribosyl)imidazole-4-carboxylate  (cytosol)
   Genes: Soil764|Soil764.peg.558

859. MNXR103158_c
   ATP + L-Aspartate + 5-amino-1-(5-phospho-D-ribosyl)imidazole-4-carboxylate -> H+ + ADP + Phosphate + SAICAR  (cytosol)
   Genes: Soil764|Soil764.peg.11

860. MNXR100136_c
   H2O + Reduced glutathione <-> Cys-Gly + L-Glutamate  (cytosol)
   Genes: Soil764|Soil764.peg.1745

861. MNXR139015_c
   ATP + L-Glutamate + Tetrahydrofolate <-> H+ + ADP + Phosphate + THF L glutamate  (cytosol)
   Genes: Soil764|Soil764.peg.2011 and Soil764|Soil764.peg.2011

862. MNXR139015_c
   ATP + 5,6,7,8-Tetrahydrofolate + 2 L-Glutamate <-> ADP + Phosphate + THF L glutamate  (cytosol)
   Genes: Soil764|Soil764.peg.2011

863. MNXR96229_c
   4-Methyl-2-oxopentanoate + L-Glutamate -> L-Leucine + 2-Oxoglutarate  (cytosol)
   Genes: Soil764|Soil764.peg.1674

864. MNXR103337_c
   Putrescine + 2-Oxoglutarate -> 4-Aminobutanal + L-Glutamate  (cytosol)

865. MNXR96230_c
   3-Methyl-2-oxobutanoate + L-Glutamate -> L-Valine + 2-Oxoglutarate  (cytosol)
   Genes: Soil764|Soil764.peg.1674

866. MNXR100289_c
   H+ + NADH + 2-Oxoglutarate + L-Glutamine -> NAD+ + 4 L-Glutamate  (cytosol)
   Genes: Soil764|Soil764.peg.924 or Soil764|Soil764.peg.925

867. MNXR115926_c
   ATP + L-Glutamate + TRNA (Glu) -> Diphosphate + AMP + an L-glutamyl-[tRNAGlu]  (cytosol)
   Genes: Soil764|Soil764.peg.1678

868. MNXR115933_c
   H+ + NADPH + an L-glutamyl-[tRNAGlu] -> L-Glutamate 1-semialdehyde + NADP+ + TRNA (Glu)  (cytosol)
   Genes: Soil764|Soil764.peg.1429

869. MNXR100107_c
   L-Glutamine + β-D-fructofuranose 6-phosphate <-> D-Glucosamine 6-phosphate + L-Glutamate  (cytosol)
   Genes: Soil764|Soil764.peg.1306

870. MNXR102526_c
   D-Glucosamine 1-phosphate <-> D-Glucosamine 6-phosphate  (cytosol)

871. MNXR120074_c
   D-Glucosamine 6-phosphate + a phosphorylated phosphoglucosamine mutase -> glucosamine 1,6-diphosphate + a phosphoglucosamine mutase  (cytosol)
   Genes: Soil764|Soil764.peg.1301

872. MNXR123389_c
   glucosamine 1,6-diphosphate + a phosphoglucosamine mutase -> D-Glucosamine 1-phosphate + a phosphorylated phosphoglucosamine mutase  (cytosol)
   Genes: Soil764|Soil764.peg.1301

873. MNXR104301_c
   N-Succinyl-2-L-amino-6-oxoheptanedioate + L-Glutamate -> N-Succinyl-LL-2,6-diaminoheptanedioate + 2-Oxoglutarate  (cytosol)
   Genes: Soil764|Soil764.peg.1392

874. MNXR104300_c
   N-Succinyl-LL-2,6-diaminoheptanedioate + H2O -> Succinate + LL-2,6-Diaminoheptanedioate  (cytosol)
   Genes: Soil764|Soil764.peg.1117 or Soil764|Soil764.peg.1399 or Soil764|Soil764.peg.2233

875. MNXR104634_c
   L-selenocysteine + O-Succinyl-L-homoserine <-> Succinate + L-selenocystathionine  (cytosol)
   Genes: Soil764|Soil764.peg.473

876. MNXR104316_c
   H2O + L-selenocystathionine <-> 2 Ammonium + Pyruvate + seleno-L-homocysteine  (cytosol)
   Genes: Soil764|Soil764.peg.473

877. MNXR107415_c
   2-dehydro-3-deoxy-L-rhamnonate <-> Pyruvate + L-Lactaldehyde  (cytosol)
   Genes: Soil764|Soil764.peg.3672

878. MNXR108720_c
   L-Alanine + (S)-Methylmalonate semialdehyde <-> (S)-3-amino-2-methylpropanoate + Pyruvate  (cytosol)
   Genes: Soil764|Soil764.peg.3861

879. MNXR108721_c
   2-Oxoglutarate + (S)-3-amino-2-methylpropanoate <-> 2 L-Glutamate + (S)-Methylmalonate semialdehyde  (cytosol)
   Genes: Soil764|Soil764.peg.439

880. MNXR126234_c
   2-Oxoglutarate + L-Phenylalanine <-> 3-phenyl-2-oxopropanoate + 2 L-Glutamate  (cytosol)
   Genes: Soil764|Soil764.peg.1218 or Soil764|Soil764.peg.2923 or Soil764|Soil764.peg.760 or Soil764|Soil764.peg.1793 or Soil764|Soil764.peg.2744

881. MNXR126086_c
   H+ + Prephenate <-> CO2 + 3-phenyl-2-oxopropanoate + H2O  (cytosol)
   Genes: Soil764|Soil764.peg.3679

882. MNXR107118_c
   2-Oxoglutarate + Taurine <-> sulfoacetaldehyde + 2 L-Glutamate  (cytosol)
   Genes: Soil764|Soil764.peg.3861

883. MNXR109738_c
   Pyruvate + Taurine <-> L-Alanine + sulfoacetaldehyde  (cytosol)
   Genes: Soil764|Soil764.peg.3861

884. MNXR140043_c
   ATP + 7,8-dihydropteroate + 2 L-Glutamate -> H+ + 7,8-Dihydrofolate + ADP + Phosphate  (cytosol)
   Genes: Soil764|Soil764.peg.2011

885. MNXR138986_c
   2 H2O + NADP+ + (S)-1-pyrroline-5-carboxylate <-> H+ + NADPH + 2 L-Glutamate  (cytosol)
   Genes: Soil764|Soil764.peg.3596 or Soil764|Soil764.peg.3675 or Soil764|Soil764.peg.3671 or Soil764|Soil764.peg.3859 or Soil764|Soil764.peg.541 or Soil764|Soil764.peg.2865 or Soil764|Soil764.peg.3610

886. MNXR96990_c
   2-Oxoglutarate + L-Cysteine <-> 3-mercaptopyruvate + 2 L-Glutamate  (cytosol)
   Genes: Soil764|Soil764.peg.1218

887. MNXR138585_c
   3-mercaptopyruvate + 2 Reduced thioredoxin -> 2 Oxidized thioredoxin + Pyruvate + hydrogen sulfide  (cytosol)
   Genes: Soil764|Soil764.peg.1569

888. MNXR106335_c
   CO2 + ALCTT <-> 2 Pyruvate  (cytosol)
   Genes: Soil764|Soil764.peg.1666 or Soil764|Soil764.peg.1667

889. MNXR95844_c
   2 Ammonium + Chorismate <-> H2O + Pyruvate + 2 3 Hydroxyanthranilate  (cytosol)
   Genes: Soil764|Soil764.peg.920 or Soil764|Soil764.peg.917 or Soil764|Soil764.peg.1930

890. MNXR107441_c
   Pyruvate + 2 a nucleoside triphosphate <-> Phosphoenolpyruvate + 2 a nucleoside diphosphate  (cytosol)
   Genes: Soil764|Soil764.peg.926

891. MNXR106653_c
   ITP + Oxaloacetate <-> CO2 + IDP + Phosphoenolpyruvate  (cytosol)
   Genes: Soil764|Soil764.peg.3086

892. MNXR95453_c
   AMP + ITP <-> IDP + ADP  (cytosol)
   Genes: Soil764|Soil764.peg.1261

893. MNXR101941_c
   ATP + IDP -> ITP + ADP  (cytosol)
   Genes: Soil764|Soil764.peg.2013

894. MNXR100885_c
   Cytidine + ITP -> H+ + CMP + IDP  (cytosol)
   Genes: Soil764|Soil764.peg.3351

895. MNXR108041_c
   ITP + D-Tagatose 6-phosphate <-> D-Tagatose 1,6-biphosphate + IDP  (cytosol)
   Genes: Soil764|Soil764.peg.1212 or Soil764|Soil764.peg.1537 or Soil764|Soil764.peg.4015

896. MNXR108039_c
   CTP + D-Tagatose 6-phosphate <-> D-Tagatose 1,6-biphosphate + CDP  (cytosol)
   Genes: Soil764|Soil764.peg.1212 or Soil764|Soil764.peg.1537 or Soil764|Soil764.peg.4015

897. MNXR108040_c
   UTP + D-Tagatose 6-phosphate <-> D-Tagatose 1,6-biphosphate + 2 UDP  (cytosol)
   Genes: Soil764|Soil764.peg.1212 or Soil764|Soil764.peg.1537 or Soil764|Soil764.peg.4015

898. MNXR101936_c
   CDP + ATP -> CTP + ADP  (cytosol)
   Genes: Soil764|Soil764.peg.2013

899. MNXR97154_c
   H+ + CTP + 1,2-didodecanoyl-sn-glycerol 3-phosphate -> Diphosphate + CDP-1,2-didodecanoylglycerol  (cytosol)

900. MNXR102589_c
   CDP-1,2-didodecanoylglycerol + Glycerol 3-phosphate -> H+ + CMP + Phosphatidylglycerophosphate (didodecanoyl, n-C12:0)  (cytosol)

901. MNXR97155_c
   H+ + 1,2-ditetradecanoyl-sn-glycerol 3-phosphate + CTP -> Diphosphate + CDP-1,2-ditetradecanoylglycerol  (cytosol)

902. MNXR102590_c
   CDP-1,2-ditetradecanoylglycerol + Glycerol 3-phosphate -> H+ + CMP + Phosphatidylglycerophosphate (ditetradecanoyl, n-C14:0)  (cytosol)

903. MNXR97156_c
   H+ + CTP + 1,2-ditetradec-7-enoyl-sn-glycerol 3-phosphate -> Diphosphate + CDP-1,2-ditetradec-7-enoylglycerol  (cytosol)

904. MNXR102591_c
   CDP-1,2-ditetradec-7-enoylglycerol + Glycerol 3-phosphate -> H+ + CMP + Phosphatidylglycerophosphate (ditetradec-7-enoyl, n-C14:1)  (cytosol)

905. MNXR97157_c
   H+ + 1,2-dihexadecanoyl-sn-glycerol 3-phosphate + CTP -> Diphosphate + CDP-1,2-dihexadecanoylglycerol  (cytosol)
   Genes: Soil764|Soil764.peg.2834

906. MNXR96560_c
   Myo-Inositol + CDP-1,2-dihexadecanoylglycerol -> H+ + Phosphatidyl 1D myo inositol + CMP  (cytosol)
   Genes: Soil764|Soil764.peg.2146

907. MNXR102900_c
   Phosphatidyl 1D myo inositol + H2O -> H+ + 1,2-Diacyl-sn-glycerol (dihexadecanoyl, n-C16:0) + 1D-myo-Inositol 1-phosphate  (cytosol)
   Genes: Soil764|Soil764.peg.200

908. MNXR97094_c
   ATP + 1,2-Diacyl-sn-glycerol (dihexadecanoyl, n-C16:0) -> H+ + 1,2-dihexadecanoyl-sn-glycerol 3-phosphate + ADP  (cytosol)

909. MNXR102350_c
   1,2-dihexadecanoyl-sn-glycerol 3-phosphate + H2O -> 1,2-Diacyl-sn-glycerol (dihexadecanoyl, n-C16:0) + Phosphate  (cytosol)
   Genes: Soil764|Soil764.peg.200

910. MNXR101570_c
   H2O + 1D-myo-Inositol 1-phosphate -> Myo-Inositol + Phosphate  (cytosol)
   Genes: Soil764|Soil764.peg.1551 or Soil764|Soil764.peg.2890 or Soil764|Soil764.peg.3462

911. MNXR100838_c
   Myo-Inositol + NADP+ <-> H+ + NADPH + 2-Inosose  (cytosol)
   Genes: Soil764|Soil764.peg.3776 or Soil764|Soil764.peg.3795

912. MNXR100843_c
   ATP + 2-Inosose -> 2 H+ + Malonate semialdehyde + ADP + Dihydroxyacetone phosphate  (cytosol)
   Genes: Soil764|Soil764.peg.3481 and Soil764|Soil764.peg.3483 and Soil764|Soil764.peg.3492 and Soil764|Soil764.peg.3990

913. MNXR103400_c
   Iminoaspartate + Dihydroxyacetone phosphate -> 2 H2O + Quinolinate + Phosphate  (cytosol)
   Genes: Soil764|Soil764.peg.1645

914. MNXR101980_c
   2 H+ + Quinolinate + 5-Phospho-alpha-D-ribose 1-diphosphate -> Diphosphate + CO2 + Nicotinate D-ribonucleotide  (cytosol)
   Genes: Soil764|Soil764.peg.1647

915. MNXR102027_c
   Nicotinate D-ribonucleotide + H2O -> Nicotinate D ribonucleoside + Phosphate  (cytosol)
   Genes: Soil764|Soil764.peg.3097

916. MNXR102011_c
   Nicotinate D ribonucleoside + Phosphate <-> H+ + Nicotinate + Alpha-D-Ribose 1-phosphate  (cytosol)
   Genes: Soil764|Soil764.peg.509

917. MNXR101910_c
   H+ + Nicotinate + 5-Phospho-alpha-D-ribose 1-diphosphate -> Diphosphate + Nicotinate D-ribonucleotide  (cytosol)
   Genes: Soil764|Soil764.peg.1624

918. MNXR101978_c
   H+ + Nicotinate D-ribonucleotide + ATP -> Diphosphate + Deamino-NAD+  (cytosol)
   Genes: Soil764|Soil764.peg.2023

919. MNXR101897_c
   Ammonium + ATP + Deamino-NAD+ -> H+ + Diphosphate + AMP + NAD+  (cytosol)
   Genes: Soil764|Soil764.peg.2337

920. MNXR97678_c
   H2O + ATP + Deamino-NAD+ + L-Glutamine -> H+ + Diphosphate + AMP + NAD+ + 2 L-Glutamate  (cytosol)
   Genes: Soil764|Soil764.peg.2337

921. R12214_c
   2-Oxoglutarate + cadaverine <-> 5-aminopentanal + 2 L-Glutamate  (cytosol)
   Genes: Soil764|Soil764.peg.2718

922. MNXR97624_c
   H2O + Deamino-NAD+ <-> AMP + Nicotinate D-ribonucleotide  (cytosol)
   Genes: Soil764|Soil764.peg.1448

923. MNXR101909_c
   H2O + Nicotinate + ATP + 5-Phospho-alpha-D-ribose 1-diphosphate -> Diphosphate + Nicotinate D-ribonucleotide + ADP + Phosphate  (cytosol)
   Genes: Soil764|Soil764.peg.1624

924. MNXR103343_c
   Adenosine + Phosphate <-> Adenine + Alpha-D-Ribose 1-phosphate  (cytosol)
   Genes: Soil764|Soil764.peg.509

925. MNXR95482_c
   Adenine + 5-Phospho-alpha-D-ribose 1-diphosphate -> Diphosphate + AMP  (cytosol)
   Genes: Soil764|Soil764.peg.3271

926. MNXR95443_c
   H+ + Adenine + H2O -> 2 Ammonium + Hypoxanthine  (cytosol)
   Genes: Soil764|Soil764.peg.3832

927. MNXR100747_c
   H2O + Hypoxanthine + NAD+ -> H+ + NADH + Xanthine  (cytosol)
   Genes: Soil764|Soil764.peg.3058 or Soil764|Soil764.peg.3060

928. MNXR105228_c
   Xanthine + H2O + O2 -> Hydrogen peroxide + Urate  (cytosol)
   Genes: Soil764|Soil764.peg.3060

929. MNXR105144_c
   H2O + O2 + Urate -> 5 Hydroxyisourate + Hydrogen peroxide  (cytosol)
   Genes: Soil764|Soil764.peg.3052

930. MNXR110012_c
   5 Hydroxyisourate + H2O -> H+ + R Allantoin + CO2  (cytosol)

931. MNXR108531_c
   (S)-(+)-allantoin <-> R Allantoin  (cytosol)
   Genes: Soil764|Soil764.peg.5 or Soil764|Soil764.peg.1816

932. MNXR134600_c
   5 Hydroxyisourate + H2O -> H+ + CO2 + Allantoin  (cytosol)

933. MNXR112934_c
   H+ + NADH + O2 + Urate -> 5 Hydroxyisourate + H2O + NAD+  (cytosol)
   Genes: Soil764|Soil764.peg.3983

934. MNXR105243_c
   Xanthine + 5-Phospho-alpha-D-ribose 1-diphosphate -> Diphosphate + XMP  (cytosol)
   Genes: Soil764|Soil764.peg.3271

935. MNXR102029_c
   H2O + XMP -> Xanthosine + Phosphate  (cytosol)
   Genes: Soil764|Soil764.peg.3097

936. MNXR105245_c
   H2O + Xanthosine -> Xanthine + D-Ribose  (cytosol)
   Genes: Soil764|Soil764.peg.712

937. MNXR105229_c
   H2O + Hypoxanthine + O2 <-> Xanthine + Hydrogen peroxide  (cytosol)
   Genes: Soil764|Soil764.peg.3060

938. MNXR103431_c
   D-Ribose + ATP -> H+ + Alpha-D-Ribose 5-phosphate + ADP  (cytosol)
   Genes: Soil764|Soil764.peg.1318 or Soil764|Soil764.peg.3167 or Soil764|Soil764.peg.3585 or Soil764|Soil764.peg.3796 or Soil764|Soil764.peg.714

939. MNXR103215_c
   Alpha-D-Ribose 5-phosphate + ATP <-> H+ + AMP + 5-Phospho-alpha-D-ribose 1-diphosphate  (cytosol)
   Genes: Soil764|Soil764.peg.529

940. MNXR100287_c
   H2O + L-Glutamine + 5-Phospho-alpha-D-ribose 1-diphosphate -> Diphosphate + L-Glutamate + 5-Phospho-beta-D-ribosylamine  (cytosol)
   Genes: Soil764|Soil764.peg.2742 or Soil764|Soil764.peg.3326

941. MNXR103139_c
   Glycine + ATP + 5-Phospho-beta-D-ribosylamine -> H+ + N1-(5-Phospho-D-ribosyl)glycinamide + ADP + Phosphate  (cytosol)
   Genes: Soil764|Soil764.peg.10

942. MNXR100752_c
   Hypoxanthine + 5-Phospho-alpha-D-ribose 1-diphosphate -> Diphosphate + IMP  (cytosol)
   Genes: Soil764|Soil764.peg.3271

943. MNXR138530_c
   IMP + H2O + NAD+ -> H+ + NADH + Xanthosine 5'-phosphate  (cytosol)
   Genes: Soil764|Soil764.peg.1344 or Soil764|Soil764.peg.461 or (Soil764|Soil764.peg.1339 and Soil764|Soil764.peg.1344)

944. MNXR138485_c
   Ammonium + ATP + Xanthosine 5'-phosphate -> 2 H+ + Diphosphate + GMP + AMP  (cytosol)
   Genes: Soil764|Soil764.peg.3850

945. MNXR100144_c
   GMP + ATP <-> GDP + ADP  (cytosol)
   Genes: Soil764|Soil764.peg.2008 or Soil764|Soil764.peg.2193

946. MNXR100381_c
   GMP + H2O -> Guanosine + Phosphate  (cytosol)
   Genes: Soil764|Soil764.peg.3097

947. MNXR103345_c
   Guanosine + Phosphate <-> Guanine + Alpha-D-Ribose 1-phosphate  (cytosol)
   Genes: Soil764|Soil764.peg.509

948. MNXR100409_c
   Guanine + 5-Phospho-alpha-D-ribose 1-diphosphate -> Diphosphate + GMP  (cytosol)
   Genes: Soil764|Soil764.peg.3271

949. MNXR100145_c
   H+ + GMP + DATP <-> GDP + DADP  (cytosol)
   Genes: Soil764|Soil764.peg.2193

950. MNXR95454_c
   DATP + DAMP <-> 2 DADP  (cytosol)
   Genes: Soil764|Soil764.peg.1261 or Soil764|Soil764.peg.3030

951. MNXR101940_c
   ATP + DADP -> DATP + ADP  (cytosol)
   Genes: Soil764|Soil764.peg.2013

952. MNXR97174_c
   H+ + H2O + DATP -> DITP + Ammonium  (cytosol)
   Genes: none (spontaneous)

953. MNXR102050_c
   DITP + H2O -> H+ + Diphosphate + DIMP  (cytosol)
   Genes: Soil764|Soil764.peg.1630

954. MNXR102031_c
   DIMP + H2O -> Phosphate + Deoxyinosine  (cytosol)

955. MNXR103348_c
   Phosphate + Deoxyinosine <-> Hypoxanthine + 2-deoxy-alpha-D-ribose 1-phosphate  (cytosol)
   Genes: Soil764|Soil764.peg.509

956. MNXR103347_c
   Inosine + Phosphate <-> Hypoxanthine + Alpha-D-Ribose 1-phosphate  (cytosol)
   Genes: Soil764|Soil764.peg.509

957. MNXR106810_c
   Alpha-D-Ribose 1-phosphate <-> 3 ribose 5 phosphate  (cytosol)
   Genes: Soil764|Soil764.peg.3237 or Soil764|Soil764.peg.510 or Soil764|Soil764.peg.3090 or Soil764|Soil764.peg.1301

958. MNXR106804_c
   D-Ribose + ATP <-> H+ + ADP + ribose 5 phosphate  (cytosol)
   Genes: Soil764|Soil764.peg.3167 or Soil764|Soil764.peg.3796 or Soil764|Soil764.peg.714 or Soil764|Soil764.peg.3585

959. MNXR106802_c
   ATP + ribose 5 phosphate <-> H+ + AMP + 5-Phospho-alpha-D-ribose 1-diphosphate  (cytosol)
   Genes: Soil764|Soil764.peg.529

960. MNXR95842_c
   Diphosphate + N-(5-Phospho-D-ribosyl)anthranilate <-> 2 3 Hydroxyanthranilate + 5-Phospho-alpha-D-ribose 1-diphosphate  (cytosol)
   Genes: Soil764|Soil764.peg.1930 or Soil764|Soil764.peg.2244

961. MNXR103376_c
   Cytidine + Phosphate <-> Alpha-D-Ribose 1-phosphate + Cytosine  (cytosol)
   Genes: Soil764|Soil764.peg.602

962. MNXR96927_c
   H+ + H2O + Cytosine -> Ammonium + Uracil  (cytosol)
   Genes: Soil764|Soil764.peg.3069 or Soil764|Soil764.peg.3571

963. MNXR103344_c
   Deoxyadenosine + Phosphate <-> Adenine + 2-deoxy-alpha-D-ribose 1-phosphate  (cytosol)
   Genes: Soil764|Soil764.peg.509

964. MNXR103116_c
   2-deoxy-alpha-D-ribose 1-phosphate <-> 2-Deoxy-D-ribose 5-phosphate  (cytosol)
   Genes: Soil764|Soil764.peg.1301

965. MNXR97787_c
   2-Deoxy-D-ribose 5-phosphate -> Glyceraldehyde 3-phosphate + Acetaldehyde  (cytosol)
   Genes: Soil764|Soil764.peg.516

966. MNXR138345_c
   2 β-D-fructose 1,6-bisphosphate <-> Glyceraldehyde 3-phosphate + Dihydroxyacetone phosphate  (cytosol)
   Genes: Soil764|Soil764.peg.2345

967. MNXR106811_c
   H2O + NADP+ + Glyceraldehyde 3-phosphate -> 2 H+ + 3-Phospho-D-glycerate + NADPH  (cytosol)
   Genes: Soil764|Soil764.peg.3596 or Soil764|Soil764.peg.3675 or Soil764|Soil764.peg.3671 or Soil764|Soil764.peg.541 or Soil764|Soil764.peg.3801 or Soil764|Soil764.peg.2649 or Soil764|Soil764.peg.671

968. MNXR102547_c
   D-Glycerate 2-phosphate <-> 3-Phospho-D-glycerate  (cytosol)
   Genes: Soil764|Soil764.peg.1799 or Soil764|Soil764.peg.2071 or Soil764|Soil764.peg.2474 or Soil764|Soil764.peg.3122

969. MNXR104715_c
   2 Sedoheptulose 7-phosphate + Glyceraldehyde 3-phosphate <-> D-Erythrose 4-phosphate + 2 β-D-fructofuranose 6-phosphate  (cytosol)
   Genes: Soil764|Soil764.peg.1048 or Soil764|Soil764.peg.1047

970. MNXR114630_c
   D-Erythrulose 4-phosphate <-> D-Erythrose 4-phosphate  (cytosol)
   Genes: Soil764|Soil764.peg.2525 or Soil764|Soil764.peg.3473

971. MNXR138698_c
   ATP + β-D-fructofuranose 6-phosphate <-> H+ + ADP + β-D-fructose 1,6-bisphosphate  (cytosol)
   Genes: Soil764|Soil764.peg.1212 or Soil764|Soil764.peg.1537

972. MNXR138109_c
   H2O + 2 β-D-fructose 1,6-bisphosphate -> 2 β-D-fructofuranose 6-phosphate + Phosphate  (cytosol)
   Genes: Soil764|Soil764.peg.562 or Soil764|Soil764.peg.3155

973. MNXR115892_c
   2 β-D-fructofuranose 6-phosphate + Phosphate -> H2O + D-Erythrose 4-phosphate + Acetyl phosphate  (cytosol)
   Genes: Soil764|Soil764.peg.3263

974. MNXR101311_c
   NAD+ + D-Mannitol 1-phosphate <-> H+ + NADH + 2 β-D-fructofuranose 6-phosphate  (cytosol)
   Genes: Soil764|Soil764.peg.1770

975. MNXR139083_c
   Diphosphate + 2 β-D-fructofuranose 6-phosphate <-> H+ + Phosphate + 2 β-D-fructose 1,6-bisphosphate  (cytosol)
   Genes: Soil764|Soil764.peg.1212 or Soil764|Soil764.peg.1537

976. MNXR102535_c
   2 D-Glucose 6-phosphate <-> 2 β-D-fructofuranose 6-phosphate  (cytosol)
   Genes: Soil764|Soil764.peg.1048 or Soil764|Soil764.peg.1047

977. MNXR138998_c
   ATP + 2 D-Fructose <-> ADP + 2 β-D-fructofuranose 6-phosphate  (cytosol)
   Genes: Soil764|Soil764.peg.804 or Soil764|Soil764.peg.3185 or Soil764|Soil764.peg.952

978. MNXR102536_c
   alpha-D-glucose 6-phosphate <-> 2 β-D-fructofuranose 6-phosphate  (cytosol)
   Genes: Soil764|Soil764.peg.1048 or Soil764|Soil764.peg.1047

979. MNXR99910_c
   Beta D glucose 6 phosphate <-> 2 β-D-fructofuranose 6-phosphate  (cytosol)
   Genes: Soil764|Soil764.peg.1048 or Soil764|Soil764.peg.1047

980. MNXR114174_c
   H2O + Glyceraldehyde 3-phosphate + NAD+ -> 2 H+ + NADH + 3-Phospho-D-glycerate  (cytosol)
   Genes: Soil764|Soil764.peg.3596 or Soil764|Soil764.peg.3675 or Soil764|Soil764.peg.3671 or Soil764|Soil764.peg.541 or Soil764|Soil764.peg.3801 or Soil764|Soil764.peg.2649 or Soil764|Soil764.peg.671

981. MNXR99877_c
   NADP+ + Glycerol 3-phosphate <-> H+ + NADPH + Dihydroxyacetone phosphate  (cytosol)
   Genes: Soil764|Soil764.peg.1692

982. MNXR116178_c
   O2 + L-Aspartate + Dihydroxyacetone phosphate -> H+ + 2 H2O + Hydrogen peroxide + Quinolinate + Phosphate  (cytosol)
   Genes: Soil764|Soil764.peg.1645

983. MNXR99876_c
   H+ + NADH + Dihydroxyacetone phosphate -> Glycerol 3-phosphate + NAD+  (cytosol)
   Genes: Soil764|Soil764.peg.1692

984. MNXR102592_c
   CDP-1,2-dihexadecanoylglycerol + Glycerol 3-phosphate -> H+ + CMP + Phosphatidylglycerophosphate (dihexadecanoyl, n-C16:0)  (cytosol)
   Genes: Soil764|Soil764.peg.2759 or Soil764|Soil764.peg.2844

985. MNXR102595_c
   CDP-1,2-dioctadecanoylglycerol + Glycerol 3-phosphate -> H+ + CMP + Phosphatidylglycerophosphate (dioctadecanoyl, n-C18:0)  (cytosol)

986. MNXR135864_c
   H2O + 2-hexadec-9-enoyl-sn-glycerol 3-phosphate <-> 2 H+ + Glycerol 3-phosphate + hexadecenoate  (cytosol)
   Genes: Soil764|Soil764.peg.3572 or Soil764|Soil764.peg.2230

987. MNXR123236_c
   Ubiquinone + Glycerol 3-phosphate -> Ubiquinol + Dihydroxyacetone phosphate  (cytosol)
   Genes: Soil764|Soil764.peg.2202 or Soil764|Soil764.peg.3151

988. MNXR99462_c
   L Xylulose 1 phosphate <-> Glycolaldehyde + Dihydroxyacetone phosphate  (cytosol)
   Genes: Soil764|Soil764.peg.102

989. MNXR119581_c
   Glycerol 3-phosphate + an electron-transfer quinone -> Dihydroxyacetone phosphate + an electron-transfer quinol  (cytosol)
   Genes: Soil764|Soil764.peg.1345

990. MNXR99890_c
   O2 + Glycerol 3-phosphate -> Hydrogen peroxide + Dihydroxyacetone phosphate  (cytosol)
   Genes: Soil764|Soil764.peg.1345

991. MNXR95726_c
   H+ + NADPH + Acetaldehyde -> Ethanol + NADP+  (cytosol)
   Genes: Soil764|Soil764.peg.3108 or Soil764|Soil764.peg.3534 or Soil764|Soil764.peg.264 or Soil764|Soil764.peg.2580 or Soil764|Soil764.peg.2200 or Soil764|Soil764.peg.3526

992. MNXR97173_c
   H2O + DATP -> H+ + Diphosphate + DAMP  (cytosol)
   Genes: Soil764|Soil764.peg.598

993. MNXR102036_c
   H2O + DAMP -> Deoxyadenosine + Phosphate  (cytosol)
   Genes: Soil764|Soil764.peg.3097

994. MNXR97076_c
   H+ + H2O + Deoxyadenosine -> Ammonium + Deoxyinosine  (cytosol)
   Genes: Soil764|Soil764.peg.3832

995. MNXR96117_c
   ATP + DAMP -> DADP + ADP  (cytosol)
   Genes: Soil764|Soil764.peg.1261 or Soil764|Soil764.peg.3030

996. MNXR97145_c
   H+ + DADP + Phosphoenolpyruvate -> Pyruvate + DATP  (cytosol)
   Genes: Soil764|Soil764.peg.926

997. MNXR114011_c
   2,4-Diketo-3-deoxy-L-fuconate + H2O <-> L-Lactate + Pyruvate  (cytosol)
   Genes: Soil764|Soil764.peg.3816 or Soil764|Soil764.peg.2279

998. MNXR101275_c
   L-Lactate + Menaquinone 8 -> Menaquinol 8 + Pyruvate  (cytosol)
   Genes: Soil764|Soil764.peg.310 or Soil764|Soil764.peg.67

999. MNXR116007_c
   L-Lactate + an electron-transfer quinone -> Pyruvate + an electron-transfer quinol  (cytosol)
   Genes: Soil764|Soil764.peg.67 or Soil764|Soil764.peg.310

1000. MNXR140098_c
   L-Lactate + 2 Cytochromes-C-Oxidized -> 2 H+ + Pyruvate + 4 Ferrocytochrome C  (cytosol)
   Genes: Soil764|Soil764.peg.67 or Soil764|Soil764.peg.310

1001. MNXR139901_c
   Ubiquinol + 2 Cytochromes-C-Oxidized <-> 2 H+ + Ubiquinone + 4 Ferrocytochrome C  (cytosol)
   Genes: Soil764|Soil764.peg.2779

1002. MNXR140037_c
   4 H+ + O2 + 8 Ferrocytochrome C -> 2 H2O + 4 Cytochromes-C-Oxidized  (cytosol)
   Genes: Soil764|Soil764.peg.2236 or Soil764|Soil764.peg.188 or Soil764|Soil764.peg.2235 or Soil764|Soil764.peg.189 or Soil764|Soil764.peg.2243

1003. MNXR100382_c
   IMP + Ammonium + NADP+ <-> 2 H+ + GMP + NADPH  (cytosol)
   Genes: Soil764|Soil764.peg.1344

1004. MNXR100392_c
   H2O + Guanosine -> D-Ribose + Guanine  (cytosol)
   Genes: Soil764|Soil764.peg.3165 or Soil764|Soil764.peg.712

1005. MNXR140148_c
   D-Ribose + ATP -> H+ + ADP + 3 ribose 5 phosphate  (cytosol)
   Genes: Soil764|Soil764.peg.714 or Soil764|Soil764.peg.3167

1006. MNXR138486_c
   H2O + ATP + L-Glutamine + Xanthosine 5'-phosphate -> 2 H+ + Diphosphate + GMP + AMP + L-Glutamate  (cytosol)
   Genes: Soil764|Soil764.peg.1349 or Soil764|Soil764.peg.3850

1007. MNXR140004_c
   IMP + L-Aspartate + GTP -> 2 H+ + GDP + Phosphate + Adenylosuccinate  (cytosol)
   Genes: Soil764|Soil764.peg.2349

1008. MNXR102030_c
   IMP + H2O -> Inosine + Phosphate  (cytosol)
   Genes: Soil764|Soil764.peg.3097

1009. MNXR100844_c
   H2O + Inosine -> Hypoxanthine + D-Ribose  (cytosol)
   Genes: Soil764|Soil764.peg.873

1010. MNXR100830_c
   IMP + H2O + NAD+ <-> H+ + NADH + XMP  (cytosol)
   Genes: Soil764|Soil764.peg.1339 or Soil764|Soil764.peg.1344

1011. MNXR100384_c
   H2O + XMP + ATP + L-Glutamine -> 2 H+ + Diphosphate + GMP + AMP + L-Glutamate  (cytosol)
   Genes: Soil764|Soil764.peg.1349

1012. MNXR100383_c
   Ammonium + XMP + ATP -> 2 H+ + Diphosphate + GMP + AMP  (cytosol)
   Genes: Soil764|Soil764.peg.1349

1013. MNXR104084_c
   Alpha-D-Ribose 5-phosphate <-> D-Ribulose 5-phosphate  (cytosol)
   Genes: Soil764|Soil764.peg.1997 or Soil764|Soil764.peg.2525 or Soil764|Soil764.peg.3473

1014. MNXR123390_c
   H+ + NADH + D-Ribulose 5-phosphate -> H2O + 1-deoxy-D-xylulose 5-phosphate + NAD+  (cytosol)
   Genes: Soil764|Soil764.peg.263 or Soil764|Soil764.peg.982 or Soil764|Soil764.peg.1121 or Soil764|Soil764.peg.2584 or Soil764|Soil764.peg.3061

1015. MNXR102439_c
   1-deoxy-D-xylulose 5-phosphate + O-Phospho-4-hydroxy-L-threonine + NAD+ -> H+ + NADH + CO2 + 2 H2O + Pyridoxine 5'-phosphate + Phosphate  (cytosol)
   Genes: Soil764|Soil764.peg.730

1016. MNXR102438_c
   O2 + Pyridoxine 5'-phosphate -> Pyridoxal 5'-phosphate + Hydrogen peroxide  (cytosol)
   Genes: Soil764|Soil764.peg.2713

1017. MNXR102440_c
   H2O + Pyridoxine 5'-phosphate -> Pyridoxine + Phosphate  (cytosol)
   Genes: Soil764|Soil764.peg.2342 or Soil764|Soil764.peg.3197

1018. MNXR103363_c
   O2 + Pyridoxine -> Hydrogen peroxide + Pyridoxal  (cytosol)
   Genes: Soil764|Soil764.peg.2713

1019. MNXR103362_c
   ATP + Pyridoxine -> H+ + Pyridoxine 5'-phosphate + ADP  (cytosol)
   Genes: Soil764|Soil764.peg.2407

1020. MNXR103349_c
   Xanthosine + Phosphate -> Xanthine + Alpha-D-Ribose 1-phosphate  (cytosol)
   Genes: Soil764|Soil764.peg.509

1021. MNXR137940_c
   2-Inosose -> DKDI + H2O  (cytosol)
   Genes: Soil764|Soil764.peg.3485

1022. MNXR139624_c
   DKDI + H2O -> H+ + 5 Deoxy glucuronic acid  (cytosol)
   Genes: Soil764|Soil764.peg.3483

1023. MNXR112047_c
   5 Deoxy glucuronic acid <-> DKH  (cytosol)
   Genes: Soil764|Soil764.peg.3492

1024. MNXR134433_c
   DKH + ATP <-> H+ + ADP + DKHP  (cytosol)
   Genes: Soil764|Soil764.peg.3481 and Soil764|Soil764.peg.3492

1025. MNXR138244_c
   DKDI + H2O -> H+ + DKH  (cytosol)
   Genes: Soil764|Soil764.peg.3483

1026. MNXR100842_c
   Myo-Inositol + NAD+ -> H+ + NADH + 2-Inosose  (cytosol)
   Genes: Soil764|Soil764.peg.3376 or Soil764|Soil764.peg.3486 or Soil764|Soil764.peg.3795

1027. MNXR97160_c
   H+ + 1,2-dioctadecanoyl-sn-glycerol 3-phosphate + CTP -> Diphosphate + CDP-1,2-dioctadecanoylglycerol  (cytosol)

1028. MNXR97202_c
   H+ + H2O + CTP -> UTP + Ammonium  (cytosol)
   Genes: Soil764|Soil764.peg.3619

1029. MNXR96944_c
   UTP + Ammonium + ATP -> 2 H+ + CTP + ADP + Phosphate  (cytosol)
   Genes: Soil764|Soil764.peg.3762

1030. MNXR102045_c
   H2O + CTP -> H+ + CDP + Phosphate  (cytosol)
   Genes: Soil764|Soil764.peg.2696

1031. MNXR102053_c
   H2O + CTP -> H+ + Diphosphate + CMP  (cytosol)
   Genes: Soil764|Soil764.peg.1200 or Soil764|Soil764.peg.2730 or Soil764|Soil764.peg.598

1032. MNXR104078_c
   2 H+ + 2 Flavodoxin reduced + CTP -> 2 Flavodoxin semi oxidized + H2O + DCTP  (cytosol)

1033. MNXR96945_c
   UTP + H2O + ATP + L-Glutamine -> 2 H+ + CTP + ADP + L-Glutamate + Phosphate  (cytosol)
   Genes: Soil764|Soil764.peg.3762

1034. MNXR138471_c
   H+ + UTP + Alpha-D-Galactose 1-phosphate <-> Diphosphate + UDPgalactose  (cytosol)
   Genes: Soil764|Soil764.peg.583

1035. MNXR138907_c
   UDPglucose <-> UDPgalactose  (cytosol)
   Genes: Soil764|Soil764.peg.1394 or Soil764|Soil764.peg.1514 or Soil764|Soil764.peg.1592 or Soil764|Soil764.peg.29 or Soil764|Soil764.peg.71

1036. MNXR138908_c
   UDPgalactose <-> UDP D galacto 1 4 furanose  (cytosol)
   Genes: Soil764|Soil764.peg.1503

1037. MNXR100022_c
   H+ + UTP + D-Glucose 1-phosphate -> Diphosphate + UDPglucose  (cytosol)
   Genes: Soil764|Soil764.peg.1354 or Soil764|Soil764.peg.290

1038. MNXR104927_c
   D-Glucose 6-phosphate + UDPglucose -> H+ + UDP + Alpha,alpha'-Trehalose 6-phosphate  (cytosol)
   Genes: Soil764|Soil764.peg.3967

1039. MNXR138351_c
   H2O + Alpha,alpha'-Trehalose 6-phosphate -> D-Glucose 6-phosphate + D-Fructose  (cytosol)
   Genes: Soil764|Soil764.peg.1317

1040. MNXR138514_c
   ATP + D-Fructose -> H+ + ADP + D-Fructose 6-phosphate  (cytosol)
   Genes: Soil764|Soil764.peg.3185 or Soil764|Soil764.peg.804 or Soil764|Soil764.peg.952

1041. MNXR138924_c
   D-Glucose <-> D-Fructose  (cytosol)
   Genes: Soil764|Soil764.peg.1983

1042. MNXR142010_c
   6 Phosphosucrose + H2O <-> D-Glucose 6-phosphate + D-Fructose  (cytosol)
   Genes: Soil764|Soil764.peg.3173 or Soil764|Soil764.peg.942 or Soil764|Soil764.peg.2417 or Soil764|Soil764.peg.2078 or Soil764|Soil764.peg.943 or Soil764|Soil764.peg.953

1043. MNXR138992_c
   Sucrose + Phosphate <-> D-Glucose 1-phosphate + D-Fructose  (cytosol)
   Genes: Soil764|Soil764.peg.3415

1044. MNXR138623_c
   D-mannitol + NAD+ <-> H+ + NADH + 2 D-Fructose  (cytosol)
   Genes: Soil764|Soil764.peg.3992

1045. MNXR140069_c
   D-glucopyranose <-> 2 D-Fructose  (cytosol)
   Genes: Soil764|Soil764.peg.1983

1046. MNXR139186_c
   Protein N(pi)-phospho-L-histidine + 2 D-Fructose <-> D-Fructose 1-phosphate + a [protein]-L-histidine  (cytosol)
   Genes: Soil764|Soil764.peg.4014

1047. MNXR99652_c
   D-Fructose 1-phosphate + ATP -> H+ + D-Fructose 1,6-bisphosphate + ADP  (cytosol)
   Genes: Soil764|Soil764.peg.4015

1048. MNXR107678_c
   D-mannitol + Protein N(pi)-phospho-L-histidine <-> a [protein]-L-histidine + D-Mannitol 1-phosphate  (cytosol)
   Genes: Soil764|Soil764.peg.1771

1049. MNXR139210_c
   Stachyose + H2O <-> Manninotriose + 2 D-Fructose  (cytosol)
   Genes: Soil764|Soil764.peg.943 or Soil764|Soil764.peg.2078 or Soil764|Soil764.peg.953

1050. MNXR101747_c
   H2O + Manninotriose <-> Melibiose + D-Galactose  (cytosol)
   Genes: Soil764|Soil764.peg.30

1051. MNXR97317_c
   Melibiose + H2O <-> D-Galactose + D-Glucose  (cytosol)
   Genes: Soil764|Soil764.peg.30

1052. MNXR99985_c
   ATP + D-Galactose <-> H+ + Alpha-D-Galactose 1-phosphate + ADP  (cytosol)
   Genes: Soil764|Soil764.peg.584

1053. MNXR100014_c
   H+ + UTP + Alpha-D-Galactose 1-phosphate <-> Diphosphate + UDP-α-D-galactose  (cytosol)
   Genes: Soil764|Soil764.peg.583

1054. MNXR105058_c
   UDP-α-D-galactose -> UDP D galacto 1 4 furanose  (cytosol)
   Genes: Soil764|Soil764.peg.1503

1055. MNXR105057_c
   UDPglucose <-> UDP-α-D-galactose  (cytosol)
   Genes: Soil764|Soil764.peg.1514 or Soil764|Soil764.peg.29